Fatty acid synthesis in Yersinia enterocolitica subsp palearctica Y11 (part 2 of 2)
Subsystem of AGORA2 Yersinia enterocolitica subsp palearctica Y11, a genome-scale metabolic model of Yersinia enterocolitica subsp palearctica Y11, version 2.01. It holds 136 reactions and 15 genes.

65. 6-methyl-3-hydroxy-octanoyl-ACP hydro-lyase (3HAD6M8), EC 4.2.1.59
   6-methyl-3-hydroxy-octanoyl-ACP → 6-methyl-trans-oct-2-enoyl-ACP + Water  (cytosol)
   MetaNetX MNXR27639

66. 6mtoct2eACP[c][e]:nad[c]P+ oxidoreductase (A-specific) (EAR6M8), EC 1.3.1.10
   6-methyl-trans-oct-2-enoyl-ACP + proton + Nicotinamide adenine dinucleotide phosphate - reduced → 6-methyl-octanoyl-ACP + Nicotinamide adenine dinucleotide phosphate  (cytosol)
   Genes: Y11_RS04260
   MetaNetX MNXR27640

67. 6-methyl-octanoyl-ACPmalonyl-[acyl-carrier-protein] C-acyltransferase (decarboxylating) (3OAS6M8), EC 2.3.1.41
   6-methyl-octanoyl-ACP + proton + Malonyl-[acyl-carrier protein] → 8-methyl-3-oxo-decanoyl-ACP + acyl carrier protein + Carbon dioxide  (cytosol)
   Genes: Y11_RS02445 and (fabF or fabF or Y11_RS10625)
   MetaNetX MNXR47556

68. 8-methyl-3-oxo-decanoyl-ACPNADP+ oxidoreductase (3OAR8M10), EC 1.1.1.100
   8-methyl-3-oxo-decanoyl-ACP + proton + Nicotinamide adenine dinucleotide phosphate - reduced ⇌ 8-methyl-3-hydroxy-decanoyl-ACP + Nicotinamide adenine dinucleotide phosphate  (cytosol)
   Genes: fabG or Y11_RS10610
   MetaNetX MNXR27642

69. 8-methyl-3-hydroxy-decanoyl-ACP hydro-lyase (3HAD8M10), EC 4.2.1.59
   8-methyl-3-hydroxy-decanoyl-ACP → 8-methyl-trans-dec-2-enoyl-ACP + Water  (cytosol)
   MetaNetX MNXR27643

70. 8mtdec2eACP[c][e]:nad[c]P+ oxidoreductase (A-specific) (EAR8M10), EC 1.3.1.10
   8-methyl-trans-dec-2-enoyl-ACP + proton + Nicotinamide adenine dinucleotide phosphate - reduced → 8-methyl-decanoyl-ACP + Nicotinamide adenine dinucleotide phosphate  (cytosol)
   Genes: Y11_RS04260
   MetaNetX MNXR27644

71. 8-methyl-decanoyl-ACPmalonyl-[acyl-carrier-protein] C-acyltransferase (decarboxylating) (3OAS8M10), EC 2.3.1.41
   8-methyl-decanoyl-ACP + proton + Malonyl-[acyl-carrier protein] → 10-methyl-3-oxo-dodecanoyl-ACP + acyl carrier protein + Carbon dioxide  (cytosol)
   Genes: (fabF or Y11_RS10625 or fabF) and Y11_RS02445
   MetaNetX MNXR47557

72. 10-methyl-3-oxo-dodecanoyl-ACPNADP+ oxidoreductase (3OAR10M12), EC 1.1.1.100
   10-methyl-3-oxo-dodecanoyl-ACP + proton + Nicotinamide adenine dinucleotide phosphate - reduced ⇌ 10-methyl-3-hydroxy-dodecanoyl-ACP + Nicotinamide adenine dinucleotide phosphate  (cytosol)
   Genes: fabG or Y11_RS10610
   MetaNetX MNXR27646

73. 10-methyl-3-hydroxy-dodecanoyl-ACP hydro-lyase (3HAD10M12), EC 4.2.1.59
   10-methyl-3-hydroxy-dodecanoyl-ACP → 10-methyl-trans-dodec-2-enoyl-ACP + Water  (cytosol)
   MetaNetX MNXR27647

74. 10mtddec2eACP[c][e]:nad[c]P+ oxidoreductase (A-specific) (EAR10M12), EC 1.3.1.10
   10-methyl-trans-dodec-2-enoyl-ACP + proton + Nicotinamide adenine dinucleotide phosphate - reduced → 10-methyl-dodecanoyl-ACP + Nicotinamide adenine dinucleotide phosphate  (cytosol)
   Genes: Y11_RS04260
   MetaNetX MNXR27648

75. 4-methyl-pentanoyl-ACPmalonyl-[acyl-carrier-protein] C-acyltransferase (decarboxylating) (3OAS4M5), EC 2.3.1.41
   4-methyl-pentanoyl-ACP + proton + Malonyl-[acyl-carrier protein] → 6-methyl-3-oxo-heptanoyl-ACP + acyl carrier protein + Carbon dioxide  (cytosol)
   Genes: (fabF or Y11_RS10625 or fabF) and Y11_RS02445
   MetaNetX MNXR47569

76. 6-methyl-3-oxo-heptanoyl-ACPNADP+ oxidoreductase (3OAR6M7), EC 1.1.1.100
   6-methyl-3-oxo-heptanoyl-ACP + proton + Nicotinamide adenine dinucleotide phosphate - reduced ⇌ 6-methyl-3-hydroxy-heptanoyl-ACP + Nicotinamide adenine dinucleotide phosphate  (cytosol)
   Genes: Y11_RS10610 or fabG
   MetaNetX MNXR27688

77. 3-oxoacyl-[acyl-carrier-protein] synthase (n-C6:0) (3OAS60), EC 2.3.1.41
   Butyryl-ACP (n-C4:0ACP) + proton + Malonyl-[acyl-carrier protein] → 3-Oxohexanoyl-[acyl-carrier protein] + acyl carrier protein + Carbon dioxide  (cytosol)
   Genes: ((fabF or fabF or Y11_RS10625) and Y11_RS02445) or fabB or Y11_RS02275
   MetaNetX MNXR81385

78. 3-oxoacyl-[acyl-carrier-protein] reductase (n-C6:0) (3OAR60), EC 1.1.1.100
   3-Oxohexanoyl-[acyl-carrier protein] + proton + Nicotinamide adenine dinucleotide phosphate - reduced ⇌ (R)-3-Hydroxyhexanoyl-[acyl-carrier protein] + Nicotinamide adenine dinucleotide phosphate  (cytosol)
   Genes: fabG or Y11_RS10610
   MetaNetX MNXR68190

79. 3-hydroxyacyl-[acyl-carrier-protein] dehydratase (n-C6:0) (3HAD60), EC 4.2.1.59
   (R)-3-Hydroxyhexanoyl-[acyl-carrier protein] → Water + trans-Hex-2-enoyl-[acyl-carrier protein]  (cytosol)
   MetaNetX MNXR68177

80. enoyl-[acyl-carrier-protein] reductase (NADPH) (n-C6:0) (EAR60y), EC 1.3.1.10
   proton + Nicotinamide adenine dinucleotide phosphate - reduced + trans-Hex-2-enoyl-[acyl-carrier protein] → Hexanoyl-ACP (n-C6:0ACP) + Nicotinamide adenine dinucleotide phosphate  (cytosol)
   Genes: Y11_RS04260
   MetaNetX MNXR68781

81. 3-oxoacyl-[acyl-carrier-protein] synthase (n-C8:0) (3OAS80), EC 2.3.1.41
   proton + Hexanoyl-ACP (n-C6:0ACP) + Malonyl-[acyl-carrier protein] → 3-Oxooctanoyl-[acyl-carrier protein] + acyl carrier protein + Carbon dioxide  (cytosol)
   Genes: (Y11_RS02445 and (Y11_RS10625 or fabF or fabF)) or fabB or Y11_RS02275
   MetaNetX MNXR81386

82. 3-oxoacyl-[acyl-carrier-protein] reductase (n-C8:0) (3OAR80), EC 1.1.1.100
   3-Oxooctanoyl-[acyl-carrier protein] + proton + Nicotinamide adenine dinucleotide phosphate - reduced ⇌ (R)-3-Hydroxyoctanoyl-[acyl-carrier protein] + Nicotinamide adenine dinucleotide phosphate  (cytosol)
   Genes: Y11_RS10610 or fabG
   MetaNetX MNXR68191

83. 3-hydroxyacyl-[acyl-carrier-protein] dehydratase (n-C8:0) (3HAD80), EC 4.2.1.59
   (R)-3-Hydroxyoctanoyl-[acyl-carrier protein] → Water + trans-Oct-2-enoyl-[acyl-carrier protein]  (cytosol)
   MetaNetX MNXR68178

84. enoyl-[acyl-carrier-protein] reductase (NADPH) (n-C8:0) (EAR80y), EC 1.3.1.10
   proton + Nicotinamide adenine dinucleotide phosphate - reduced + trans-Oct-2-enoyl-[acyl-carrier protein] → Nicotinamide adenine dinucleotide phosphate + Octanoyl-ACP (n-C8:0ACP)  (cytosol)
   Genes: Y11_RS04260
   MetaNetX MNXR68783

85. 6-methyl-heptanoyl-ACPmalonyl-[acyl-carrier-protein] C-acyltransferase (decarboxylating) (3OAS6M7), EC 2.3.1.41
   6-methyl-heptanoyl-ACP + proton + Malonyl-[acyl-carrier protein] → 8-methyl-3-oxo-nonanoyl-ACP + acyl carrier protein + Carbon dioxide  (cytosol)
   Genes: Y11_RS02445 and (Y11_RS10625 or fabF or fabF)
   MetaNetX MNXR47570

86. 8-methyl-3-oxo-nonanoyl-ACPNADP+ oxidoreductase (3OAR8M9), EC 1.1.1.100
   8-methyl-3-oxo-nonanoyl-ACP + proton + Nicotinamide adenine dinucleotide phosphate - reduced ⇌ 8-methyl-3-hydroxy-nonanoyl-ACP + Nicotinamide adenine dinucleotide phosphate  (cytosol)
   Genes: Y11_RS10610 or fabG
   MetaNetX MNXR27692

87. 8-methyl-nonanoyl-ACPmalonyl-[acyl-carrier-protein] C-acyltransferase (decarboxylating) (3OAS8M9), EC 2.3.1.41
   8-methyl-nonanoyl-ACP + proton + Malonyl-[acyl-carrier protein] → 10-methyl-3-oxo-undecanoyl-ACP + acyl carrier protein + Carbon dioxide  (cytosol)
   Genes: Y11_RS02445 and (Y11_RS10625 or fabF or fabF)
   MetaNetX MNXR47571

88. 10-methyl-3-oxo-undecanoyl-ACPNADP+ oxidoreductase (3OAR10M11), EC 1.1.1.100
   10-methyl-3-oxo-undecanoyl-ACP + proton + Nicotinamide adenine dinucleotide phosphate - reduced ⇌ 10-methyl-3-hydroxy-undecanoyl-ACP + Nicotinamide adenine dinucleotide phosphate  (cytosol)
   Genes: fabG or Y11_RS10610
   MetaNetX MNXR27696

89. beta-ketoacyl-ACP synthase (KAS14), EC 2.3.1.41
   Acetyl-ACP + proton + Malonyl-[acyl-carrier protein] → acyl carrier protein + Acetoacetyl-ACP + Carbon dioxide  (cytosol)
   Genes: (Y11_RS02445 and (fabF or Y11_RS10625 or fabF)) or fabB or Y11_RS02275
   MetaNetX MNXR83172

90. 3-oxoacyl-[acyl-carrier-protein] reductase (n-C4:0) (3OAR40), EC 1.1.1.100
   Acetoacetyl-ACP + proton + Nicotinamide adenine dinucleotide phosphate - reduced ⇌ (3R)-3-Hydroxyacyl-[acyl-carrier protein] + Nicotinamide adenine dinucleotide phosphate  (cytosol)
   Genes: Y11_RS10610 or fabG
   MetaNetX MNXR74285

91. 3-hydroxyacyl-[acyl-carrier-protein] dehydratase (n-C4:0) (3HAD40), EC 4.2.1.59
   (3R)-3-Hydroxyacyl-[acyl-carrier protein] → But-2-enoyl-[acyl-carrier protein] + Water  (cytosol)
   MetaNetX MNXR71008

92. enoyl-[acyl-carrier-protein] reductase (NADPH) (n-C4:0) (EAR40y), EC 1.3.1.10
   But-2-enoyl-[acyl-carrier protein] + proton + Nicotinamide adenine dinucleotide phosphate - reduced → Butyryl-ACP (n-C4:0ACP) + Nicotinamide adenine dinucleotide phosphate  (cytosol)
   Genes: Y11_RS04260
   MetaNetX MNXR1844

93. 12mttritec2eACP[c][e]:nad[c]P+ oxidoreductase (A-specific) (EAR12M13), EC 1.3.1.10
   12-methyl-trans-tridec-2-enoyl-ACP + proton + Nicotinamide adenine dinucleotide phosphate - reduced → 12-methyl-tridecanoyl-ACP + Nicotinamide adenine dinucleotide phosphate  (cytosol)
   Genes: Y11_RS04260
   MetaNetX MNXR27702

94. 14mtpentdec2eACP[c][e]:nad[c]P+ oxidoreductase (A-specific) (EAR14M15), EC 1.3.1.10
   14-methyl-trans-pentadec-2-enoyl-ACP + proton + Nicotinamide adenine dinucleotide phosphate - reduced → 14-methyl-pentadecanoyl-ACP + Nicotinamide adenine dinucleotide phosphate  (cytosol)
   Genes: Y11_RS04260
   MetaNetX MNXR27706

95. enoyl-[acyl-carrier-protein] reductase (NADPH) (n-C16:0) (EAR160y), EC 1.3.1.10
   proton + Nicotinamide adenine dinucleotide phosphate - reduced + trans-Hexadec-2-enoyl-[acyl-carrier protein] → Nicotinamide adenine dinucleotide phosphate + Palmitoyl-ACP (n-C16:0ACP)  (cytosol)
   Genes: Y11_RS04260
   MetaNetX MNXR74373

96. 4mtpent2eACP[c][e]:nad[c]P+ oxidoreductase (A-specific) (EAR4M5), EC 1.3.1.10
   4-methyl-trans-pent-2-enoyl-ACP + proton + Nicotinamide adenine dinucleotide phosphate - reduced → 4-methyl-pentanoyl-ACP + Nicotinamide adenine dinucleotide phosphate  (cytosol)
   Genes: Y11_RS04260
   MetaNetX MNXR27686

97. 6mthept2eACP[c][e]:nad[c]P+ oxidoreductase (A-specific) (EAR6M7), EC 1.3.1.10
   6-methyl-trans-hept-2-enoyl-ACP + proton + Nicotinamide adenine dinucleotide phosphate - reduced → 6-methyl-heptanoyl-ACP + Nicotinamide adenine dinucleotide phosphate  (cytosol)
   Genes: Y11_RS04260
   MetaNetX MNXR27690

98. 8mtnon2eACP[c][e]:nad[c]P+ oxidoreductase (A-specific) (EAR8M9), EC 1.3.1.10
   8-methyl-trans-non-2-enoyl-ACP + proton + Nicotinamide adenine dinucleotide phosphate - reduced → 8-methyl-nonanoyl-ACP + Nicotinamide adenine dinucleotide phosphate  (cytosol)
   Genes: Y11_RS04260
   MetaNetX MNXR27694

99. 3-hydroxyacyl-CoA dehydratase (3-hydroxyisobutyryl-CoA) (ECOAH12), EC 4.2.1.17
   2-Methylprop-2-enoyl-CoA + Water → (S)-3-Hydroxyisobutyryl-CoA  (cytosol)
   Genes: fadB or Y11_RS13735 or fadJ
   MetaNetX MNXR32870

100. 2-Methylprop-2-enoyl-CoA (2-Methylbut-2-enoyl-CoA) (ECOAH9), EC 4.2.1.17
   2-methylcrotonoyl-CoA(4-) + Water ⇌ (2S,3S)-3-hydroxy-2-methylbutanoyl-CoA(4-)  (cytosol)
   Genes: fadB or fadJ or Y11_RS13735
   MetaNetX MNXR1873

101. 3-hydroxyacyl-CoA dehydrogenase (2-Methylacetoacetyl-CoA) (HACD9), EC 1.1.1.35
   (2S,3S)-3-hydroxy-2-methylbutanoyl-CoA(4-) + Nicotinamide adenine dinucleotide ⇌ 2-methylacetoacetyl-CoA(4-) + proton + Nicotinamide adenine dinucleotide - reduced  (cytosol)
   Genes: ((fadB or fadJ) and unknown gene) or (fadB or fadJ)
   MetaNetX MNXR2909

102. Fatty-Acid- Coenzyme A Ligase (Tetradecanoate) (FACOAL140i), EC 6.2.1.3
   ATP + Coenzyme A + tetradecanoate (n-C14:0) → AMP + Diphosphate + Tetradecanoyl-CoA (n-C14:0CoA)  (cytosol)
   Genes: fadD or Y11_RS18505 or fadD

103. C160 Fatty Acid Activation (FACOAL160i), EC 6.2.1.3
   ATP + Coenzyme A + Hexadecanoate (n-C16:0) → AMP + Palmitoyl-CoA (n-C16:0CoA) + Diphosphate  (cytosol)
   Genes: fadD or Y11_RS18505 or fadD

104. Fatty-Acid- Coenzyme A Ligase (Hexadecenoate) (FACOAL161)
   ATP + Coenzyme A + Hexadecenoate (n-C16:1) ⇌ AMP + Hexadecenoyl-CoA (n-C16:1CoA) + Diphosphate  (cytosol)
   Genes: fadD or fadD or Y11_RS18505
   MetaNetX MNXR99156

105. C180 Fatty Acid Activation (FACOAL180i), EC 6.2.1.3
   ATP + Coenzyme A + octadecanoate (n-C18:0) → AMP + Diphosphate + Stearoyl-CoA (n-C18:0CoA)  (cytosol)
   Genes: fadD or Y11_RS18505 or fadD

106. C181 Fatty Acid Activation (FACOAL181i), EC 6.2.1.3
   ATP + Coenzyme A + octadecenoate (n-C18:1) → AMP + Octadecenoyl-CoA (n-C18:1CoA) + Diphosphate  (cytosol)
   Genes: fadD or Y11_RS18505 or fadD

107. fatty-acid--CoA ligase (ANTEISO15) (FACOALAI15), EC 6.2.1.3
   ATP + Coenzyme A + Fatty acid (Anteiso-C15:0) ⇌ fa4coa,Anteiso-C15:0 CoA Anteisopentadecanoyl-CoA + AMP + Diphosphate  (cytosol)
   Genes: fadD or Y11_RS18505 or fadD
   MetaNetX MNXR27602

108. fatty-acid--CoA ligase (ANTEISO17) (FACOALAI17), EC 6.2.1.3
   ATP + Coenzyme A + Fatty acid (Anteiso-C17:0) ⇌ fa12coa,Anteiso-C17:0 CoA Anteisoheptadecanoyl-CoA + AMP + Diphosphate  (cytosol)
   Genes: fadD or fadD or Y11_RS18505
   MetaNetX MNXR27605

109. fatty-acid--CoA ligase (ISO14) (FACOALI14), EC 6.2.1.3
   ATP + Coenzyme A + Fatty acid (Iso-C14:0) ⇌ AMP + fa1coa,Iso-C14:0 CoA Isotetradecanoyl-CoA + Diphosphate  (cytosol)
   Genes: fadD or fadD or Y11_RS18505
   MetaNetX MNXR27601

110. fatty-acid--CoA ligase (ISO15) (FACOALI15), EC 6.2.1.3
   ATP + Coenzyme A + Fatty acid (Iso-C15:0) ⇌ AMP + fa3coa,Iso-C15:0 CoA Isopentadecanoyl-CoA + Diphosphate  (cytosol)
   Genes: Y11_RS18505 or fadD or fadD
   MetaNetX MNXR27603

111. fatty-acid--CoA ligase (ISO16) (FACOALI16), EC 6.2.1.3
   ATP + Coenzyme A + Fatty acid (iso-C16:0) ⇌ AMP + fa6coa,Iso-C16:0 CoA Isohexadecanoyl-CoA + Diphosphate  (cytosol)
   Genes: fadD or fadD or Y11_RS18505
   MetaNetX MNXR27604

112. fatty-acid--CoA ligase (ISO17) (FACOALI17), EC 6.2.1.3
   ATP + Coenzyme A + Fatty acid (Iso-C17:0) ⇌ AMP + fa11coa, Iso-C17:0 CoA Isoheptadecanoyl-CoA + Diphosphate  (cytosol)
   Genes: Y11_RS18505 or fadD or fadD
   MetaNetX MNXR27606

113. 3-hydroxyacyl-CoA dehydrogenase (acetoacetyl-CoA) (HACD1), EC 1.1.1.35
   Acetoacetyl-CoA + proton + Nicotinamide adenine dinucleotide - reduced ⇌ (S)-3-hydroxybutanoyl-CoA(4-) + Nicotinamide adenine dinucleotide  (cytosol)
   Genes: ((fadB or fadJ) and unknown gene) or (fadJ or fadB)
   MetaNetX MNXR2899

114. 3-hydroxyacyl-CoA dehydratase (3-hydroxybutanoyl-CoA) (ECOAH1), EC 4.2.1.17
   (S)-3-hydroxybutanoyl-CoA(4-) ⇌ crotonoyl-CoA(4-) + Water  (cytosol)
   Genes: Y11_RS13735 or fadJ or fadB
   MetaNetX MNXR1863

115. 3-hydroxyacyl-CoA dehydrogenase (3-oxohexanoyl-CoA) (HACD2), EC 1.1.1.35
   3-Oxohexanoyl-CoA + proton + Nicotinamide adenine dinucleotide - reduced ⇌ (S)-3-Hydroxyhexanoyl-CoA + Nicotinamide adenine dinucleotide  (cytosol)
   Genes: ((fadB or fadJ) and unknown gene) or (fadB or fadJ)
   MetaNetX MNXR2901

116. 3-hydroxyacyl-CoA dehydrogenase (3-oxooctanoyl-CoA) (HACD3), EC 1.1.1.35
   3-Oxooctanoyl-CoA + proton + Nicotinamide adenine dinucleotide - reduced ⇌ (S)-3-Hydroxyoctanoyl-CoA + Nicotinamide adenine dinucleotide  (cytosol)
   Genes: ((fadB or fadJ) and unknown gene) or (fadJ or fadB)
   MetaNetX MNXR2902

117. 3-hydroxyacyl-CoA dehydratase (3-hydroxyoctanoyl-CoA) (ECOAH3), EC 4.2.1.17
   (S)-3-Hydroxyoctanoyl-CoA ⇌ Water + trans-Oct-2-enoyl-CoA  (cytosol)
   Genes: Y11_RS13735 or fadJ or fadB
   MetaNetX MNXR1867

118. acyl-CoA dehydrogenase (octanoyl-CoA), reversed (ACOAD3rev), EC 1.3.8.7, 1.3.8.8
   proton + Nicotinamide adenine dinucleotide - reduced + trans-Oct-2-enoyl-CoA → Nicotinamide adenine dinucleotide + Octanoyl-CoA (n-C8:0CoA)  (cytosol)
   Genes: fadE
   MetaNetX MNXR415

119. 3-hydroxyacyl-CoA dehydrogenase (3-oxodecanoyl-CoA) (HACD4), EC 1.1.1.35
   3-Oxodecanoyl-CoA + proton + Nicotinamide adenine dinucleotide - reduced ⇌ (S)-3-Hydroxydecanoyl-CoA + Nicotinamide adenine dinucleotide  (cytosol)
   Genes: ((fadB or fadJ) and unknown gene) or (fadB or fadJ)
   MetaNetX MNXR2903

120. 3-hydroxyacyl-CoA dehydratase (3-hydroxydecanoyl-CoA) (ECOAH4), EC 4.2.1.17
   (S)-3-Hydroxydecanoyl-CoA ⇌ trans-Dec-2-enoyl-CoA + Water  (cytosol)
   Genes: fadB or Y11_RS13735 or fadJ
   MetaNetX MNXR1868

121. acyl-CoA dehydrogenase (decanoyl-CoA), reversed (ACOAD4rev), EC 1.3.8.7, 1.3.8.8
   trans-Dec-2-enoyl-CoA + proton + Nicotinamide adenine dinucleotide - reduced → Decanoyl-CoA (n-C10:0CoA) + Nicotinamide adenine dinucleotide  (cytosol)
   Genes: fadE
   MetaNetX MNXR417

122. 3-hydroxyacyl-CoA dehydrogenase (3-oxododecanoyl-CoA) (HACD5), EC 1.1.1.35
   3-Oxododecanoyl-CoA + proton + Nicotinamide adenine dinucleotide - reduced ⇌ (S)-3-Hydroxydodecanoyl-CoA + Nicotinamide adenine dinucleotide  (cytosol)
   Genes: ((fadB or fadJ) and unknown gene) or (fadJ or fadB)
   MetaNetX MNXR2904

123. 3-hydroxyacyl-CoA dehydratase (3-hydroxydodecanoyl-CoA) (ECOAH5), EC 4.2.1.17
   (S)-3-Hydroxydodecanoyl-CoA ⇌ trans-Dodec-2-enoyl-CoA + Water  (cytosol)
   Genes: Y11_RS13735 or fadJ or fadB
   MetaNetX MNXR1869

124. acyl-CoA dehydrogenase (dodecanoyl-CoA), reversed (ACOAD5rev), EC 1.3.8.7, 1.3.8.8
   trans-Dodec-2-enoyl-CoA + proton + Nicotinamide adenine dinucleotide - reduced → Dodecanoyl-CoA (n-C12:0CoA) + Nicotinamide adenine dinucleotide  (cytosol)
   Genes: fadE
   MetaNetX MNXR419

125. 3-hydroxyacyl-CoA dehydrogenase (3-oxotetradecanoyl-CoA) (HACD6), EC 1.1.1.35
   3-Oxotetradecanoyl-CoA + proton + Nicotinamide adenine dinucleotide - reduced ⇌ (S)-3-Hydroxytetradecanoyl-CoA + Nicotinamide adenine dinucleotide  (cytosol)
   Genes: ((fadB or fadJ) and unknown gene) or (fadJ or fadB)
   MetaNetX MNXR2905

126. 3-hydroxyacyl-CoA dehydratase (3-hydroxytetradecanoyl-CoA) (ECOAH6), EC 4.2.1.17
   (S)-3-Hydroxytetradecanoyl-CoA ⇌ Water + trans-Tetradec-2-enoyl-CoA  (cytosol)
   Genes: fadB or fadJ or Y11_RS13735
   MetaNetX MNXR1870

127. acyl-CoA dehydrogenase (tetradecanoyl-CoA), reversed (ACOAD6rev), EC 1.3.8.7, 1.3.8.8
   proton + Nicotinamide adenine dinucleotide - reduced + trans-Tetradec-2-enoyl-CoA → Nicotinamide adenine dinucleotide + Tetradecanoyl-CoA (n-C14:0CoA)  (cytosol)
   Genes: fadE
   MetaNetX MNXR421

128. 3-hydroxyacyl-CoA dehydrogenase (3-oxohexadecanoyl-CoA) (HACD7), EC 1.1.1.35
   3-oxopalmitoyl-CoA(4-) + proton + Nicotinamide adenine dinucleotide - reduced ⇌ (S)-3-Hydroxyhexadecanoyl-CoA + Nicotinamide adenine dinucleotide  (cytosol)
   Genes: ((fadB or fadJ) and unknown gene) or (fadB or fadJ)
   MetaNetX MNXR2906

129. 3-hydroxyacyl-CoA dehydratase (3-hydroxyhexadecanoyl-CoA) (ECOAH7), EC 4.2.1.17
   (S)-3-Hydroxyhexadecanoyl-CoA ⇌ Water + trans-Hexadec-2-enoyl-CoA  (cytosol)
   Genes: Y11_RS13735 or fadJ or fadB
   MetaNetX MNXR1871

130. acyl-CoA dehydrogenase (hexadecanoyl-CoA), irreversible (ACOAD7i), EC 1.3.8.7, 1.3.8.8
   proton + trans-Hexadec-2-enoyl-CoA + Nicotinamide adenine dinucleotide - reduced → Nicotinamide adenine dinucleotide + Palmitoyl-CoA (n-C16:0CoA)  (cytosol)
   Genes: fadE
   MetaNetX MNXR423

131. 3-hydroxyadipyl-CoA dehydrogenase (NADH) (HADPCOADH3), EC 1.1.1.35
   (3S)-3-Hydroxyadipyl-CoA + Nicotinamide adenine dinucleotide → proton + Nicotinamide adenine dinucleotide - reduced + 3-Oxoadipyl-CoA  (cytosol)
   Genes: ((fadB or fadJ) and unknown gene) or (fadB or fadJ)
   MetaNetX MNXR60328

132. Palmitoyl Coenzyme A Hydrolase (RE0578C)
   docosanoylcoa + Water ⇌ Coenzyme A + Behenic acid + proton  (cytosol)
   Genes: fghA or fghA
   MetaNetX MNXR103463

133. Palmitoyl Coenzyme A Hydrolase (RE0579C), EC 3.1.2.2
   Water + tetracosanoyl-CoA (n-C24:0CoA) ⇌ Coenzyme A + proton + lignocerate  (cytosol)
   Genes: fghA or fghA

134. RE3237 (RE3237C)
   Water + nervonyl coenzyme A ⇌ Coenzyme A + proton + nervonate  (cytosol)
   Genes: fghA or fghA
   MetaNetX MNXR103843

135. RE3238 (RE3238C)
   11-cis-eicosenoyl-CoA + Water ⇌ Eicosenoic acid + Coenzyme A + proton  (cytosol)
   Genes: fghA or fghA
   MetaNetX MNXR103844

136. RE3239 (RE3239C)
   cis-13-docosenoyl-CoA + Water ⇌ Coenzyme A + docosenoic acid (C22:1) + proton  (cytosol)
   Genes: fghA or fghA
   MetaNetX MNXR103845